Dioxin degradation - Vreelandella sp. F11
KEGG pathway vre00621
Organism: Vreelandella sp. F11 (Prokaryotes > Bacteria > other Gammaproteobacteria > Vreelandella)
Projected from a reference pathway through KEGG orthologs, so not all of it need apply to this organism.
Only part of this genome's gene assignments is listed here.
Class: Metabolism > Xenobiotics biodegradation and metabolism

Dioxins and dioxin-like compounds, including PCDDs, PCDFs and PCBs, are persistent organic pollutants (POPs) that are resistant to environmental degradation. However, POPs can be degraded by certain microorganisms with acquisition of a novel set of enzymes, such as biphenyl degradation by Paraburkholderia xenovorans LB400 involving four novel enzymes encoded in operon-like structures. DDT, another POP, and carbazol are also known to be degraded in similar pathways.

Reactions:
- Salicylate => Catechol. Salicylate + Oxygen + NADH + H+ <=> Catechol + CO2 + NAD+ + H2O (R00818, EC 1.14.13.1). Catalysed by salicylate hydroxylase: salA (ACFIOZ_21275).
